AGORA2 Clostridioides difficile ATCC 9689: Plant polysaccharide degradation
Organism: Clostridioides difficile ATCC 9689
7 reactions and 13 genes.

- Apigenin 7-O-beta-D-glucoside + UDP-apiose <-> Apigenin 7-O-[beta-D-apiosyl-(1->2)-beta-D-glucoside] + proton + UDP in the cytosol. UDP-apiose:apigenin 7-O-beta-D-glucoside 2-O-beta-D-apiofuranosyltransferase, encoded by M018_RS0104650.
- L-arabinose + ATP <-> ADP + beta-L-Arabinose 1-phosphate in the cytosol. ATP:L-arabinose 1-phosphotransferase, encoded by M018_RS0119195 or WP_009895449.1.
- Water + Stachyose <-> D-Galactose + Raffinose in the cytosol. a-galactosidase (stachyose) (EC 3.2.1.22), no gene assigned.
- Water + Raffinose -> D-Fructose + Melibiose in the cytosol. raffinose hydrolyzing enzyme (EC 3.2.1.26), encoded by M018_RS0106295.
- Water + Melibiose -> D-Galactose + D-glucose in the cytosol. a-galactosidase (melibiose) (EC 3.2.1.22), no gene assigned.
- Water + Sucrose -> D-Fructose + D-glucose in the cytosol. sucrose hydrolyzing enzyme (EC 3.2.1.26), encoded by WP_009898156.1 or M018_RS0103895 or M018_RS0102575 or M018_RS0103510 or WP_009897775.1.
- Benzaldehyde cyanohydrin + Vicianose <-> Water + (R)-Vicianin in the cytosol. Vicianin hydrolase, encoded by M018_RS0103665 or KNZ77_RS04645 or M018_RS0117210 or M018_RS0102250.